Psychrobacter_sp_S38_bc33_testmultiplegenomes (TheMEMOLab/SalmonMicrobialGenomeAtlas_SMGA): Benzoate degradation
Organism: an organism or community that the file does not name
5 reactions and 8 genes.
The model file names no subsystems; reactions are grouped by the subsystem or pathway that their identifiers have in BiGG, VMH, KEGG or MetaCyc, so a group may be only a fragment of its pathway.

1. S 3 Hydroxybutanoyl CoA NADP plus oxidoreductase (R_rxn01452), EC 1.1.1.157
   H+ + NADPH + Acetoacetyl-CoA => NADP+ + (S)-3-Hydroxybutanoyl-CoA  (cytosol)
   Genes: Psychrobacter_sp._S38_bc33__testmultiplegenomes.RAST.CDS.2433

2. 2 hydroxymuconate semialdehyde formylhydrolase (R_rxn01896), EC 3.7.1.9
   H+ + Formate + 2-Oxopent-4-enoate <=> H2O + 2hmsa  (cytosol)
   Genes: Psychrobacter_sp._S38_bc33__testmultiplegenomes.RAST.CDS.2456

3. 4 Carboxymuconolactone carboxy lyase (R_rxn02483), EC 4.1.1.44
   H+ + 2c25dho => CO2 + 5-Oxo-4,5-dihydrofuran-2-acetate  (cytosol)
   Genes: Psychrobacter_sp._S38_bc33__testmultiplegenomes.RAST.CDS.182

4. 4 carboxymethylbut 3 en 4 olide enol lactonohydrolase (R_rxn02144), EC 3.1.1.24
   H2O + 5-Oxo-4,5-dihydrofuran-2-acetate => H+ + 3-Oxoadipate  (cytosol)
   Genes: Psychrobacter_sp._S38_bc33__testmultiplegenomes.RAST.CDS.176

5. Succinyl CoA 3 oxoadipate CoA transferase (R_rxn02143), EC 2.8.3.6
   5 H+ + Succinyl-CoA + 3-Oxoadipate <=> Succinate + 3-Oxoadipyl-CoA  (cytosol)
   Genes: (Psychrobacter_sp._S38_bc33__testmultiplegenomes.RAST.CDS.2874 or Psychrobacter_sp._S38_bc33__testmultiplegenomes.RAST.CDS.2023) or (Psychrobacter_sp._S38_bc33__testmultiplegenomes.RAST.CDS.2873 or Psychrobacter_sp._S38_bc33__testmultiplegenomes.RAST.CDS.2022)

Genes: Psychrobacter_sp._S38_bc33__testmultiplegenomes.RAST.CDS.2433, Psychrobacter_sp._S38_bc33__testmultiplegenomes.RAST.CDS.2456, Psychrobacter_sp._S38_bc33__testmultiplegenomes.RAST.CDS.2874, Psychrobacter_sp._S38_bc33__testmultiplegenomes.RAST.CDS.2023, Psychrobacter_sp._S38_bc33__testmultiplegenomes.RAST.CDS.2873, Psychrobacter_sp._S38_bc33__testmultiplegenomes.RAST.CDS.2022, Psychrobacter_sp._S38_bc33__testmultiplegenomes.RAST.CDS.176, Psychrobacter_sp._S38_bc33__testmultiplegenomes.RAST.CDS.182